One subsystem of EMBL GEMs Olsenella umbonata KHGC19, a genome-scale metabolic model of Olsenella umbonata KHGC19: 6 reactions and 5 genes.
The model file names no subsystems; reactions are grouped by the subsystem or pathway that their identifiers have in BiGG, VMH, KEGG or MetaCyc, so a group may be only a fragment of its pathway.

1. Tetrahydrodipicolinate acetyltransferase, EC 2.3.1.-, 2.3.1.89
   Acetyl-CoA + H2O + 2,3,4,5-Tetrahydrodipicolinate => Coenzyme A + N Acetyl L 2 amino 6 oxopimelate  (cytosol)
   Genes: WP_091007765.1

2. Acetyl L L diaminopimelate aminotransferase
   L-Glutamate + N Acetyl L 2 amino 6 oxopimelate => 2-Oxoglutarate + N6 Acetyl LL 2 6 diaminopimelate  (cytosol)
   Genes: WP_091007753.1

3. N6 acetyl LL 2 6 diaminoheptanedioate amidohydrolase
   H2O + N6 Acetyl LL 2 6 diaminopimelate <=> LL-2,6-Diaminoheptanedioate + Acetate  (cytosol)

4. Imidazole glycerol 3 phosphate synthase, EC 2.4.2.-, 4.1.3.-, 4.3.2.
   L-Glutamine + 5-[(5-phospho-1-deoxyribulos-1-ylamino)methylideneamino]-1-(5-phosphoribosyl)imidazole-4-carboxamide => 5-Amino-1-(5-Phospho-D-ribosyl)imidazole-4-carboxamide + D-erythro-1-(Imidazol-4-yl)glycerol 3-phosphate + L-Glutamate + 2 H+  (cytosol)
   Genes: WP_091008694.1

5. Ornithine transacetylase, EC 2.3.1.35
   N2-Acetyl-L-ornithine + L-Glutamate <=> N-Acetyl-L-glutamate + L Ornithine  (cytosol)
   Genes: WP_091007625.1

6. Ornithine carbamoyltransferase, EC 2.1.3.3
   Carbamoyl phosphate + L Ornithine <=> L-Citrulline + H+ + Phosphate  (cytosol)
   Genes: WP_078687094.1

Subsystem: Amino acids and related molecules